Pathway: Biofilm formation - Pseudomonas aeruginosa - Pseudomonas sp. Stari2
KEGG pathway psdt02025
Organism: Pseudomonas sp. Stari2 (Prokaryotes > Bacteria > other Gammaproteobacteria > Pseudomonas)
The steps and any description are KEGG's general ones. This genome's genes are matched to them by orthology.
Only part of this genome's gene assignments is listed here.
Class: Cellular Processes > Cellular community - prokaryotes

Interactions and regulation (reference wiring, genes placed by orthology):
  Key: -> activation, -| inhibition, => induced expression, =| repressed expression, --- binding, -+- dissociation, ..> indirect effect, -/- lost interaction, ... state change.
  the complex of NH234_27920 [chpC] + NH234_27935 [pilI] + NH234_27925 [chpA] -> pilH; pilG (phosphorylation)
  NH234_26080 [ladS] -> NH234_22360 [barA]
  NH234_22360 [barA] -> uvrY (phosphorylation)
  flgM -| fliA
  csrA =| tssM group (tssM, tssK, tssA, tssB, tssC, tssG, tssH); NH234_05775 [algA]/NH234_21570 [algA]
  NH234_03975 [retS] -| NH234_22360 [barA]
  3',5'-Cyclic diGMP -> NH234_05820 [alg44]

Genes:
  trpE (NH234_27015): anthranilate synthase component I [K01657; EC 4.1.3.27]
  flgM (NH234_22510): negative regulator of flagellin synthesis FlgM [K02398]
  fliA (NH234_09140): RNA polymerase sigma factor FliA [K02405]
  pilG (NH234_27945): twitching motility two-component system response regulator PilG [K02657]
  pilH (NH234_27940): twitching motility two-component system response regulator PilH [K02658]
  NH234_27935: chemotaxis protein CheW [K02659]
  csrA (NH234_10925): carbon storage regulator [K03563]
  csrA (NH234_21760): carbon storage regulator [K03563]
  csrA (NH234_22605): carbon storage regulator [K03563]
  cpdA (NH234_03400): 3',5'-cyclic-AMP phosphodiesterase [K03651; EC 3.1.4.53]
  NH234_27925: Hpt domain-containing protein [K06596]
  NH234_27920: chemotaxis protein CheW [K06598]
  NH234_22360: response regulator [K07678; EC 2.7.13.3]
  uvrY (NH234_14255): two-component system, NarL family, invasion response regulator UvrY [K07689]
  tssM (NH234_00330): type VI secretion system membrane subunit TssM [K11891]
  tssK (NH234_00340): type VI secretion system protein ImpJ [K11893]
  tssK (NH234_18335): type VI secretion system protein ImpJ [K11893]
  tssG (NH234_00370): type VI secretion system protein ImpH [K11895]
  tssG (NH234_18370): type VI secretion system protein ImpH [K11895]
  tssC (NH234_00400): type VI secretion system protein ImpC [K11900]
  tssC (NH234_18350): type VI secretion system protein ImpC [K11900]
  tssB (NH234_00405): type VI secretion system protein ImpB [K11901]
  tssB (NH234_18345): type VI secretion system protein ImpB [K11901]
  tssA (NH234_18320): type VI secretion system protein ImpA [K11902]
  tssH (NH234_00365): type VI secretion system protein VasG [K11907]
  tssH (NH234_18375): type VI secretion system protein VasG [K11907]
  NH234_06295: hybrid sensor histidine kinase/response regulator [K13490]
  NH234_05775: mannose-1-phosphate guanylyltransferase / mannose-6-phosphate isomerase [K16011; EC 2.7.7.13, 5.3.1.8]
  NH234_21570: mannose-1-phosphate guanylyltransferase / mannose-6-phosphate isomerase [K16011; EC 2.7.7.13, 5.3.1.8]
  NH234_05820: mannuronan synthase [K19291; EC 2.4.1.33]
  NH234_26080: ATP-binding protein [K20971]
  NH234_03975: response regulator [K20972]
  NH234_21125: response regulator [K20973; EC 2.7.13.3]
  NH234_22305: ATP-binding protein [K20974; EC 2.7.13.3]
